Path2Models BMID000000140295: Glycerolipid metabolism
Organism: Eubacterium rectale (strain ATCC 33656 / VPI 0990)
8 reactions and 9 genes.
The model assigns no subsystems; reactions are grouped by the KEGG pathway of their KEGG reaction, so a group may be only a fragment of its pathway. Arrows are two-way because the pipeline did not curate directions.

1. ATP:(R)-glycerate 3-phosphotransferase, EC 2.7.1.31
   H(+) + 3-phospho-D-glycerate + ADP <-> D-glycerate + ATP  (intracellular)
   Genes: EUBREC_0522

2. Digalactosyl-diacylglycerol galactohydrolase, EC 3.2.1.22
   3-[alpha-D-galactosyl-(1->6)-beta-D-galactosyl]-1,2-diacyl-sn-glycerol + H2O <-> D-galactopyranose + 1,2-diacyl-3-beta-D-galactosyl-sn-glycerol  (intracellular)
   Genes: EUBREC_3387

3. acyl-CoA:1-acyl-sn-glycerol-3-phosphate 2-O-acyltransferase, EC 2.3.1.51
   a 1,2-diacylglycerol-3-phosphate + CoA <-> 1-acyl-sn-glycerol 3-phosphate + acyl-CoA  (intracellular)
   Genes: EUBREC_0547 or EUBREC_1703

4. acyl-CoA:sn-glycerol-3-phosphate 1-O-acyltransferase, EC 2.3.1.15
   CoA + 1-acyl-sn-glycerol 3-phosphate <-> acyl-CoA + sn-glycerol 3-phosphate(2-)  (intracellular)
   Genes: EUBREC_1498 or EUBREC_2008 or EUBREC_2286

5. ATP:glycerol 3-phosphotransferase, EC 2.7.1.30
   H(+) + sn-glycerol 3-phosphate(2-) + ADP <-> ATP + alditol  (intracellular)
   Genes: EUBREC_2589

6. sn-glycerol-3-phosphate phosphohydrolase, EC 3.1.3.21
   H2O + sn-glycerol 3-phosphate(2-) <-> alditol + phosphate  (intracellular)
   Genes: EUBREC_2589

7. ATP:1,2-diacylglycerol 3-phosphotransferase, EC 2.7.1.107
   H(+) + a 1,2-diacylglycerol-3-phosphate + ADP <-> ATP + 1,2-diacyl-sn-glycerol  (intracellular)
   Genes: EUBREC_0664

8. 1,2-diacyl-sn-glycerol 3-phosphate phosphohydrolase, EC 3.1.3.4, 3.1.3.81
   1,2-diacyl-sn-glycerol + phosphate <-> a 1,2-diacylglycerol-3-phosphate + H2O  (intracellular)
   Genes: EUBREC_0664